One subsystem of Model Exported from COBRA Toolbox (emilpaulitz/PCM), a genome-scale metabolic model of an organism or community that the file does not name: 4 reactions and 4 genes.

reaction | equation | compartment | EC | gene rule | PMID
ATP:UMP phosphotransferase | Adenosine 5-triphosphate + Uridine 5-phosphate <=> Adenosine 5-diphosphate + Uridine diphosphate | chloroplast | 2.7.4.14, 2.7.4.22 | Lj1g3v1290360.1 or Lj4g3v2754210.1 | -
ATP:CMP phosphotransferase | Adenosine 5-triphosphate + Cytidine 5-monophosphate <=> Adenosine 5-diphosphate + CDP | chloroplast | 2.7.4.14, 2.7.4.25 | - | -
ATP:CDP phosphotransferase | Adenosine 5-triphosphate + CDP => Adenosine 5-diphosphate + Cytidine triphosphate | chloroplast | 2.7.4.6 | Lj4g3v1389120.1 or Lj4g3v3003910.1 | -
ATP:UDP phosphotransferase | Adenosine 5-triphosphate + Uridine diphosphate => Adenosine 5-diphosphate + Uridine triphosphate | chloroplast | 2.7.4.6 | Lj4g3v1389120.1 or Lj4g3v3003910.1 | -

Subsystem: MetaCyc:pyrimidine ribonucleotides interconversion